# Cardiolipin Biosynthesis CL(20:2(11Z,14Z)/16:1(9Z)/16:0/20:4(5Z,8Z,11Z,14Z)) (SMP0220829)

Organism: Homo sapiens
Category: Metabolite Pathway / Metabolic

## Description
Cardiolipin (CL) is an important component of the inner mitochondrial membrane where it constitutes about 20% of the total lipid composition. It is essential for the optimal function of numerous enzymes that are involved in mitochondrial energy metabolism (Wikipedia). Cardiolipin biosynthesis occurs mainly in the mitochondria, but there also exists an alternative synthesis route for CDP-diacylglycerol that takes place in the endoplasmic reticulum. This second route may supplement this pathway. All membrane-localized enzymes are coloured dark green in the image. First, dihydroxyacetone phosphate (or glycerone phosphate) from glycolysis is used by the cytosolic enzyme glycerol-3-phosphate dehydrogenase [NAD(+)] to synthesize sn-glycerol 3-phosphate. Second, the mitochondrial outer membrane enzyme glycerol-3-phosphate acyltransferase esterifies an acyl-group to the sn-1 position of sn-glycerol 3-phosphate to form 1-acyl-sn-glycerol 3-phosphate (lysophosphatidic acid or LPA). Third, the enzyme 1-acyl-sn-glycerol-3-phosphate acyltransferase converts LPA into phosphatidic acid (PA or 1,2-diacyl-sn-glycerol 3-phosphate) by esterifying an acyl-group to the sn-2 position of the glycerol backbone. PA is then transferred to the inner mitochondrial membrane to continue cardiolipin synthesis. Fourth, magnesium-dependent phosphatidate cytidylyltransferase catalyzes the conversion of PA into CDP-diacylglycerol. Fifth, CDP-diacylglycerol--glycerol-3-phosphate 3-phosphatidyltransferase synthesizes phosphatidylglycerophosphate (PGP). Sixth, phosphatidylglycerophosphatase and protein-tyrosine phosphatase dephosphorylates PGP to form phosphatidylglycerol (PG). Last, cardiolipin synthase catalyzes the synthesis of cardiolipin by transferring a phosphatidyl group from a second CDP-diacylglycerol to PG. It requires a divalent metal cation cofactor.

## Reactions among these elements
1. Dihydroxyacetone phosphate + NADH => Glycerol 3-phosphate + NAD; catalysed by Glycerol-3-phosphate dehydrogenase [NAD(+)], cytoplasmic (GPD1)
2. Eicosadienoyl-CoA + Glycerol 3-phosphate => Coenzyme A + LysoPA(20:2(11Z,14Z)/0:0); catalysed by Glycerol-3-phosphate acyltransferase (GPAM)

## Proteins
Glycerol-3-phosphate dehydrogenase [NAD(+)], cytoplasmic (GPD1, P21695); 1-Acyl-sn-glycerol-3-phosphate acyltransferase epsilon (AGPAT5, Q9NUQ2); Phosphatidate cytidylyltransferase 2 (CDS2, O95674); CDP-diacylglycerol--glycerol-3-phosphate 3-phosphatidyltransferase, mitochondrial (PGS1, Q32NB8); Phosphatidylglycerophosphatase and protein-tyrosine phosphatase 1 (PTPMT1, Q8WUK0); Cardiolipin synthase (CRLS1, Q9UJA2); Glycerol-3-phosphate acyltransferase

## Genes in the diagram
GPAM

## Metabolites
CDP-DG(16:0/20:4(5Z,8Z,11Z,14Z)); Coenzyme A; Cytidine monophosphate; Cytidine triphosphate; Dihydroxyacetone phosphate; Eicosadienoyl-CoA; Glycerol 3-phosphate; Hydrogen Ion; LysoPA(20:2(11Z,14Z)/0:0); NAD; NADH; PA(20:2(11Z,14Z)/16:1(9Z)); Palmitoleyl-CoA; PG(16:0/16:0); Phosphate; Pyrophosphate; Water

## References
PMID 16678169, PMID 21173190, PMID 22409430, PMID 18238778, PMID 16460752, PMID 24549054, PMID 7772607, PMID 14702039, PMID 17974005